# De Novo Triacylglycerol Biosynthesis TG(i-21:0/15:0/i-12:0) (SMP0104025, PW105065)

Organism: Mus musculus
Category: Metabolic

## Summary
A triglyceride (TG, triacylglycerol, TAG, or triacylglyceride) is an ester derived from glycerol and three fatty acids. Triglycerides are the main constituents of body fat in humans and other animals, as well as vegetable fat. They are also present in the blood to enable the bidirectional transference of adipose fat and blood glucose from the liver, and are a major component of human skin oils (Wikipedia). De novo biosynthesis of triglycerides is also known as the phosphatidic acid pathway, and it is mainly associated with the liver and adipose tissue. All membrane-localized enzymes are coloured dark green in the image. First, dihydroxyacetone phosphate (or glycerone phosphate) from glycolysis is used by the cytosolic enzyme glycerol-3-phosphate dehydrogenase [NAD(+)] to synthesize sn-glycerol 3-phosphate. Second, the mitochondrial outer membrane enzyme glycerol-3-phosphate acyltransferase esterifies an acyl-group to the sn-1 position of sn-glycerol 3-phosphate to form 1-acyl-sn-glycerol 3-phosphate (lysophosphatidic acid or LPA). The next three steps are localized to the endoplasmic reticulum membrane. The enzyme 1-acyl-sn-glycerol-3-phosphate acyltransferase converts LPA into phosphatidic acid (1,2-diacyl-sn-glycerol 3-phosphate) by esterifying an acyl-group to the sn-2 position of the glycerol backbone. Next, magnesium-dependent phosphatidate phosphatase catalyzes the conversion of phosphatidic acid into diacylglycerol. Last, the enzyme diacylglycerol O-acyltransferase synthesizes triacylglycerol from diacylglycerol and a fatty acyl-CoA.

## Proteins
Diacylglycerol O-acyltransferase 1 (Dgat1, Q9Z2A7); Glycerol-3-phosphate acyltransferase 1, mitochondrial (Gpam, Q61586); Phosphatidate phosphatase LPIN1 (Lpin1, Q91ZP3); 1-acyl-sn-glycerol-3-phosphate acyltransferase beta (Agpat2, Q8K3K7); Glycerol-3-phosphate dehydrogenase [NAD(+)], cytoplasmic (Gpd1, P13707)

## Metabolites
Coenzyme A; DG(i-21:0/15:0/0:0); Dihydroxyacetone phosphate; Glycerol 3-phosphate; Hydrogen Ion; Isododecanoyl-CoA; Isoheneicosanoyl-CoA; LPA(i-21:0/0:0); NAD; NADH; PA(i-21:0/15:0); Pentadecanoyl-CoA; Phosphate; TG(i-21:0/15:0/i-12:0); Water

## Reactions and transport
1. NADH + Dihydroxyacetone phosphate + Hydrogen Ion => NAD + Glycerol 3-phosphate; catalyst: Glycerol-3-phosphate dehydrogenase [NAD(+)], cytoplasmic (Gpd1)
2. Isoheneicosanoyl-CoA + Glycerol 3-phosphate => Coenzyme A + LPA(i-21:0/0:0); catalyst: Glycerol-3-phosphate acyltransferase 1, mitochondrial (Gpam)
3. Transport: LPA(i-21:0/0:0) [Mitochondrial Outer Membrane] => LPA(i-21:0/0:0) [Endoplasmic Reticulum Membrane]
4. LPA(i-21:0/0:0) + Pentadecanoyl-CoA => Coenzyme A + PA(i-21:0/15:0); catalyst: 1-acyl-sn-glycerol-3-phosphate acyltransferase beta (Agpat2)
5. Water + PA(i-21:0/15:0) => DG(i-21:0/15:0/0:0) + Phosphate; catalyst: Phosphatidate phosphatase LPIN1 (Lpin1)
6. DG(i-21:0/15:0/0:0) + Isododecanoyl-CoA => Coenzyme A + TG(i-21:0/15:0/i-12:0); catalyst: Diacylglycerol O-acyltransferase 1 (Dgat1)

## Linked pathways
Glycolysis via Dihydroxyacetone phosphate